Glycosaminoglycan degradation in Opitutus terrae (strain DSM 11246 / PB90-1)
Subsystem of Path2Models BMID000000141851, a genome-scale metabolic model of Opitutus terrae (strain DSM 11246 / PB90-1). It holds 3 reactions and 2 genes.
The model assigns no subsystems; reactions are grouped by the KEGG pathway of their KEGG reaction, so a group may be only a fragment of its pathway. Arrows are two-way because the pipeline did not curate directions.

- H2O + MNXM9280 ⇌ N-acetyl-D-galactosamine + MNXM9325 in the intracellular. R07809_c (EC 3.2.1.52), encoded by Oter_1005.
- H2O + MNXM7904 ⇌ N-acetyl-D-galactosamine + MNXM9325 in the intracellular. R07810_c (EC 3.2.1.52), encoded by Oter_1005.
- H2O + MNXM9339 ⇌ D-glucopyranuronate + MNXM9322 in the intracellular. MNXR17580_i (EC 3.2.1.31), encoded by Oter_3352.